Pathway: Amino sugar and nucleotide sugar metabolism - Psychrobacter sp. AntiMn-1
KEGG pathway psya00520
Organism: Psychrobacter sp. AntiMn-1 (Prokaryotes > Bacteria > other Gammaproteobacteria > Psychrobacter)
Derived from the reference map by orthology, which does not show that the pathway is active here.
Class: Metabolism > Glycan biosynthesis and metabolism

UDP-MurNAc biosynthesis, Fru-6P => UDP-MurNAc (module M00995, complete in this genome):
1) D-Fructose 6-phosphate => D-Glucosamine 6-phosphate. L-Glutamine + D-Fructose 6-phosphate <=> L-Glutamate + D-Glucosamine 6-phosphate (R00768, EC 2.6.1.16). Catalysed by glutamine---fructose-6-phosphate transaminase (isomerizing): AOT82_1923.
2) D-Glucosamine 6-phosphate <=> alpha-D-Glucosamine 1-phosphate. alpha-D-Glucosamine 1-phosphate <=> D-Glucosamine 6-phosphate (R02060, EC 5.4.2.10). Catalysed by phosphoglucosamine mutase: AOT82_612.
3) alpha-D-Glucosamine 1-phosphate => N-Acetyl-alpha-D-glucosamine 1-phosphate. Acetyl-CoA + alpha-D-Glucosamine 1-phosphate <=> CoA + N-Acetyl-alpha-D-glucosamine 1-phosphate (R05332, EC 2.3.1.157). Catalysed by bifunctional UDP-N-acetylglucosamine pyrophosphorylase / glucosamine-1-phosphate N-acetyltransferase: AOT82_1924.
4) N-Acetyl-alpha-D-glucosamine 1-phosphate => UDP-N-acetyl-alpha-D-glucosamine. UTP + N-Acetyl-alpha-D-glucosamine 1-phosphate <=> Diphosphate + UDP-N-acetyl-alpha-D-glucosamine (R00416, EC 2.7.7.23). Catalysed by bifunctional UDP-N-acetylglucosamine pyrophosphorylase / glucosamine-1-phosphate N-acetyltransferase: AOT82_1924.
5) UDP-N-acetyl-alpha-D-glucosamine => UDP-N-acetyl-3-(1-carboxyvinyl)-D-glucosamine. Phosphoenolpyruvate + UDP-N-acetyl-alpha-D-glucosamine <=> UDP-N-acetyl-3-(1-carboxyvinyl)-D-glucosamine + Orthophosphate (R00660, EC 2.5.1.7). Catalysed by UDP-N-acetylglucosamine 1-carboxyvinyltransferase: AOT82_2169.
6) UDP-N-acetyl-3-(1-carboxyvinyl)-D-glucosamine => UDP-N-acetylmuramate. UDP-N-acetylmuramate + NAD+ <=> UDP-N-acetyl-3-(1-carboxyvinyl)-D-glucosamine + NADH + H+ (R03191, EC 1.3.1.98). Catalysed by UDP-N-acetylmuramate dehydrogenase: AOT82_540. Alternatively: UDP-N-acetylmuramate + NADP+ <=> UDP-N-acetyl-3-(1-carboxyvinyl)-D-glucosamine + NADPH + H+ (R03192, EC 1.3.1.98). Catalysed by UDP-N-acetylmuramate dehydrogenase: AOT82_540.

UDP-MurNAc biosynthesis, anhMurNAc => UDP-MurNAc (module M00996, complete in this genome):
1) 1,6-Anhydro-N-acetyl-beta-muramate => N-Acetylmuramic acid 6-phosphate. ATP + 1,6-Anhydro-N-acetyl-beta-muramate + H2O <=> ADP + N-Acetylmuramic acid 6-phosphate (R12755, EC 2.7.1.170). Catalysed by anhydro-N-acetylmuramic acid kinase: AOT82_2085.
2) N-Acetylmuramic acid 6-phosphate => N-Acetylmuramate. N-Acetylmuramic acid 6-phosphate + H2O <=> N-Acetylmuramate + Orthophosphate (R11785, EC 3.1.3.105). Catalysed by N-acetyl-D-muramate 6-phosphate phosphatase: AOT82_1663.
3) N-Acetylmuramate => N-Acetylmuramic acid alpha-1-phosphate. N-Acetylmuramate + ATP <=> N-Acetylmuramic acid alpha-1-phosphate + ADP (R11024, EC 2.7.1.221). Catalysed by N-acetylmuramate 1-kinase: AOT82_2715.
4) N-Acetylmuramic acid alpha-1-phosphate => UDP-N-acetylmuramate. N-Acetylmuramic acid alpha-1-phosphate + UTP <=> UDP-N-acetylmuramate + Diphosphate (R11025, EC 2.7.7.99). Catalysed by N-acetyl-alpha-D-muramate 1-phosphate uridylyltransferase: AOT82_2716.

UDP-GlcA/GalA biosynthesis, UDP-Glc => UDP-GlcA => UDP-GalA (module M00999, complete in this genome):
1) UDP-glucose => UDP-glucuronate. UDP-glucose + H2O + 2 NAD+ <=> UDP-glucuronate + 2 NADH + 2 H+ (R00286, EC 1.1.1.22). Catalysed by UDPglucose 6-dehydrogenase: AOT82_1675, AOT82_266, AOT82_2616.
2) UDP-glucuronate <=> UDP-D-galacturonate (R01385, EC 5.1.3.6). Catalysed by UDP-glucuronate 4-epimerase: AOT82_265, AOT82_2615.

UDP-Glc biosynthesis, Glc => UDP-Glc (module M00549, partly present):
1) alpha-D-Glucose => alpha-D-Glucose 6-phosphate. Reaction R01786 or R02189. No gene is listed for this step.
2) alpha-D-Glucose 6-phosphate <=> D-Glucose 1-phosphate. D-Glucose 1-phosphate <=> alpha-D-Glucose 6-phosphate (R00959, EC 5.4.2.2). Catalysed by phosphomannomutase / phosphoglucomutase: AOT82_2558.
3) D-Glucose 1-phosphate <=> UDP-glucose. UTP + D-Glucose 1-phosphate <=> Diphosphate + UDP-glucose (R00289, EC 2.7.7.9). Catalysed by UTP--glucose-1-phosphate uridylyltransferase: AOT82_1677.

Further reactions:
  D-Mannose 6-phosphate <=> D-Mannose 1-phosphate (R01818, EC 5.4.2.8). Catalysed by phosphomannomutase: AOT82_1674; phosphomannomutase / phosphoglucomutase: AOT82_2558.
  UDP-glucose <=> UDP-alpha-D-galactose (R00291, EC 5.1.3.2). Catalysed by UDP-glucose 4-epimerase: AOT82_2602.
  UDP-N-acetyl-alpha-D-glucosamine <=> UDP-N-acetyl-D-galactosamine (R00418, EC 5.1.3.7). Catalysed by UDP-N-acetylglucosamine/UDP-N-acetyl-alpha-D-glucosaminouronate 4-epimerase: AOT82_2605.
  N-Acetyl-D-glucosamine => N-Acetyl-alpha-D-glucosamine 1-phosphate. N-Acetyl-D-glucosamine + ATP <=> N-Acetyl-alpha-D-glucosamine 1-phosphate + ADP (R08968, EC 2.7.1.162, 2.7.1.-). Catalysed by N-acetylmuramate 1-kinase: AOT82_2715.
  Chitobiose => N-Acetyl-D-glucosamine. Chitobiose + H2O <=> 2 N-Acetyl-D-glucosamine (R00022, EC 3.2.1.52). Catalysed by beta-N-acetylhexosaminidase: AOT82_1452.
  alpha-D-Glucose 6-phosphate <=> beta-D-Fructose 6-phosphate (R02740, EC 5.3.1.9). Catalysed by glucose-6-phosphate isomerase: AOT82_1676.
  alpha-D-Glucose 6-phosphate <=> D-Fructose 6-phosphate (R13199, EC 5.3.1.9). Catalysed by glucose-6-phosphate isomerase: AOT82_1676.

Other genes on the map:
  AOT82_2604: Vi polysaccharide biosynthesis protein, UDP-glucose/GDP-mannose dehydrogenase [K02474; EC 1.1.1.136, 1.1.1.-]

Modules complete in this genome:
  UDP-GlcNAc biosynthesis, prokaryotes, Fru-6P => UDP-GlcNAc (M00909)
  UDP-MurNAc biosynthesis, Fru-6P => UDP-MurNAc (M00995)
  UDP-GlcA/GalA biosynthesis, UDP-Glc => UDP-GlcA => UDP-GalA (M00999)
  UDP-MurNAc biosynthesis, anhMurNAc => UDP-MurNAc (M00996)
